blankName (QuantitativeBiology/ai-hackathon-humangem): Glycolysis / Gluconeogenesis
Organism: Homo sapiens
44 reactions and 73 genes.

1. ethanol:NAD+ oxidoreductase, EC 1.1.1.1, 1.1.1.71
   ethanol + NAD+ → acetaldehyde + H+ + NADH  (cytosol)
   Genes: ADHFE1 or ADH6 or PTGR3 or ADH1A or ADH7 or ADH1B or ADH5 or ADH4 or ADH1C
   Evidence: PMID 10868354, 12491384, 12818203, 14674758, 15289102, 15299346, 15327949, 15682493, 15713978

2. Acetaldehyde:NADP+ oxidoreductase, EC 1.2.1.5
   acetaldehyde + H2O + NADP+ → acetate + 2 H+ + NADPH  (cytosol)
   Genes: ALDH3B1 or ALDH3A1 or ALDH3B2 or ALDH1A3
   Evidence: PMID 16411662, 2060039, 7779080, 8155713, 8605195, 9228057

3. Acetate:CoA ligase (AMP-forming), EC 6.2.1.1
   acetate + ATP + CoA → acetyl-CoA + AMP + PPi  (cytosol)
   Genes: ACSS2
   Evidence: PMID 10843999, 11150295, 2884217, 4737256, 5995

4. ATP:acetate adenylyltransferase, EC 6.2.1.1
   acetate + ATP + H+ → acetyl adenylate + PPi  (cytosol)
   Genes: ACSS2
   Evidence: PMID 10843999, 14086739, 238571, 2901103

5. acetyl adenylate:CoA acetyltransferase, EC 6.2.1.1
   acetyl adenylate + CoA → acetyl-CoA + AMP + H+  (cytosol)
   Genes: ACSS2
   Evidence: PMID 10843999, 14086739, 238571, 2901103

6. Ethanol:NADP+ oxidoreductase, EC 1.1.1.2
   ethanol + NADP+ → acetaldehyde + H+ + NADPH  (cytosol)
   Genes: AKR1A1

7. (S)-Lactate:NAD+ oxidoreductase, EC 1.1.1.27
   H+ + NADH + pyruvate ⇌ L-lactate + NAD+  (peroxisome)
   Genes: LDHB or LDHA
   Evidence: PMID 12042361, 17045662, 7449128, 9927705, 25247702

8. Acetaldehyde:NAD+ oxidoreductase, EC 1.2.1.3
   acetaldehyde + H2O + NAD+ → acetate + 2 H+ + NADH  (mitochondria)
   Genes: ALDH3A2 or ALDH2 or ALDH1B1 or ALDH9A1 or ALDH7A1

9. Acetate:CoA ligase (AMP-forming), EC 6.2.1.1
   acetate + ATP + CoA → acetyl-CoA + AMP + PPi  (mitochondria)
   Genes: ACSS3 or ACSS1
   Evidence: PMID 10843999, 11150295, 2884217, 4737256, 5995

10. 2-Oxopropanal:NADP+ oxidoreductase, EC 1.2.1.49
   H2O + methylglyoxal + NADP+ → 2 H+ + NADPH + pyruvate  (cytosol)
   Genes: PTGR3
   Evidence: PMID 20958, 4383524, 4391087, 6014, 7107625, 7107626, 7144586, 7763257, 7993370

11. (S)-Lactate:NAD+ oxidoreductase, EC 1.1.1.27
   H+ + NADH + pyruvate ⇌ L-lactate + NAD+  (cytosol)
   Genes: LDHB or LDHA or LDHC or LDHAL6A or LDHAL6B
   Evidence: PMID 12042361, 17045662, 7449128, 9927705

12. 2-phospho-D-glycerate hydro-lyase (phosphoenolpyruvate-forming), EC 4.2.1.11
   2-phospho-D-glycerate ⇌ H2O + PEP  (cytosol)
   Genes: ENO1 or ENO3 or ENO2
   Evidence: PMID 3536714, 7357031

13. ATP:pyruvate 2-O-phosphotransferase, EC 2.7.1.40
   ADP + H+ + PEP → ATP + pyruvate  (cytosol)
   Genes: PKM or PKLR
   Evidence: PMID 1009117, 7154942

14. D-phosphoglycerate 2,3-phosphomutase, EC 5.4.2.11
   2-phospho-D-glycerate ⇌ 3-phospho-D-glycerate  (cytosol)
   Genes: PGAM2 or PGAM1 or BPGM or PGAM4
   Evidence: PMID 2840859, 6322090, 9688259

15. ATP:3-phospho-D-glycerate 1-phosphotransferase, EC 2.7.2.3
   1,3-bisphospho-D-glycerate + ADP ⇌ 3-phospho-D-glycerate + ATP  (cytosol)
   Genes: CRISP3 or PGK1 or PGK2
   Evidence: PMID 367367, 4203909

16. 3-Phospho-D-glyceroyl phosphate phosphohydrolase, EC 3.6.1.7
   1,3-bisphospho-D-glycerate + H2O → 3-phospho-D-glycerate + H+ + Pi  (cytosol)
   Genes: ACYP1 or ACYP2

17. 3-phospho-D-glycerate 1,2-phosphomutase, EC 5.4.2.1, 5.4.2.4
   1,3-bisphospho-D-glycerate → 2,3-bisphospho-D-glycerate + H+  (cytosol)
   Genes: PGAM2 or PGAM1 or BPGM or PGAM4

18. 2,3-bisphospho-D-glycerate 2-phosphohydrolase, EC 3.1.3.13
   2,3-bisphospho-D-glycerate + H2O → 3-phospho-D-glycerate + Pi  (cytosol)
   Genes: ACYP1 or ACYP2

19. D-glyceraldehyde-3-phosphate:NAD+ oxidoreductase (phosphorylating), EC 1.2.1.12
   1,3-bisphospho-D-glycerate + H+ + NADH ⇌ D-glyceraldehyde 3-phosphate + NAD+ + Pi  (cytosol)
   Genes: GAPDHS or GAPDH
   Evidence: PMID 12027953, 14993695, 3370218, 7144574

20. D-fructose-1,6-bisphosphate D-glyceraldehyde-3-phosphate-lyase (glycerone-phosphate-forming), EC 4.1.2.13
   DHAP + D-glyceraldehyde 3-phosphate ⇌ fructose-1,6-bisphosphate  (cytosol)
   Genes: ALDOC or ALDOB or ALDOA
   Evidence: PMID 10641038, 10797566, 12417303, 12676688, 1392515, 2752067

21. D-Fructose-1,6-bisphosphate 1-phosphohydrolase, EC 3.1.3.11
   fructose-1,6-bisphosphate + H2O → fructose-6-phosphate + Pi  (cytosol)
   Genes: FBP2 or FBP1
   Evidence: PMID 15295071, 214743, 3032541

22. ATP:D-fructose-6-phosphate 1-phosphotransferase, EC 2.7.1.11
   ATP + fructose-6-phosphate → ADP + fructose-1,6-bisphosphate + H+  (cytosol)
   Genes: PFKP or PFKL or PFKM
   Evidence: PMID 12049998, 5667967

23. UTP:D-fructose-6-phosphate 1-phosphotransferase, EC 2.7.1.11
   fructose-6-phosphate + UTP → fructose-1,6-bisphosphate + H+ + UDP  (cytosol)
   Genes: PFKP or PFKL or PFKM
   Evidence: PMID 11945275, 4276999

24. D-glucose-6-phosphate aldose-ketose-isomerase, EC 5.3.1.9
   fructose-6-phosphate ⇌ glucose-6-phosphate  (cytosol)
   Genes: GPI
   Evidence: PMID 2272676, 2843500

25. alpha-D-glucose 1,6-phosphomutase, EC 5.4.2.2, 5.4.2.5, 5.4.2.6, 5.2.2.2
   glucose-1-phosphate ⇌ glucose-6-phosphate  (cytosol)
   Genes: PGM1 or PGM2
   Evidence: PMID 600270

26. D-glyceraldehyde-3-phosphate aldose-ketose-isomerase, EC 5.3.1.1
   DHAP ⇌ D-glyceraldehyde 3-phosphate  (cytosol)
   Genes: TPI1
   Evidence: PMID 1168838, 15262334, 15522269, 1959537, 2339591

27. MAR08360, EC 1.11.1.6
   ethanol + H2O2 → acetaldehyde + 2 H2O  (peroxisome)
   Genes: CAT

28. MAR08757
   ethanol + H+ + NADPH + O2 → acetaldehyde + 2 H2O + NADP+  (cytosol)
   Genes: CYP2E1

29. Glycerol-3-Phosphate Dehydrogenase (FAD), Mitochondrial, EC 1.1.5.3, 1.1.99.5
   FAD [mitochondria] + sn-glycerol-3-phosphate [cytosol] → DHAP [cytosol] + FADH2 [mitochondria]
   Genes: GPD2
   Evidence: PMID 11955283, 2115809, 2923620, 3338458, 340460, 8401296, 8549872, 8579375, 9171333, 9244403, 9559543, 11385633

30. sedoheptulose 1,7-bisphosphate D-glyceraldehyde-3-phosphate-lyase, EC 4.1.2.13
   DHAP + erythrose-4-phosphate → sedoheptulose-1,7-bisphosphate  (cytosol)
   Genes: ALDOC or ALDOB
   Evidence: PMID 10214945, 2198022, 4052378, 4084320, 6952783

31. MAR20035, EC 5.1.3.3
   alpha-D-glucose → beta-D-glucose  (nucleus)
   Genes: GALM

32. MAR20036, EC 5.1.3.3
   alpha-D-glucose → beta-D-glucose  (cytosol)
   Genes: GALM

33. D-glucose 1-epimerase, EC 5.1.3.3
   beta-D-glucose ⇌ glucose  (cytosol)
   Genes: GALM

34. ATP:D-glucose 6-phosphotransferase, EC 2.7.1.1, 2.7.1.2, 2.7.1.147
   ATP + glucose → ADP + glucose-6-phosphate + H+  (cytosol)
   Genes: GCK or HKDC1 or HK1 or HK2 or HK3
   Evidence: PMID 16906315, 7061426, 7150652, 8717435

35. ADP:D-glucose 6-phosphotransferase, EC 2.7.1.147
   ADP + glucose → AMP + glucose-6-phosphate + H+  (cytosol)
   Genes: ADPGK

36. MAR20037, EC 1.2.1.3, 1.2.1.5
   H2O + NADP+ + octanal → 2 H+ + NADPH + octanoic acid  (cytosol)
   Genes: ALDH3B1

37. MAR20040, EC 1.2.1.3, 1.2.1.5
   H2O + NADP+ + hexanal → 2 H+ + hexanoic acid + NADPH  (cytosol)
   Genes: ALDH3B1

38. MAR20041
   4-hydroxy-2-nonenal + H2O + NADP+ → 2 H+ + NADPH + (E)-4-hydroxynon-2-enoate  (cytosol)
   Genes: ALDH3B1

39. MAR20042, EC 1.2.1.5
   H2O + NADP+ + (2E)-octenal → 2 H+ + NADPH + (2E)-octenoate  (cytosol)
   Genes: ALDH3B1

40. MAR20043
   H2O + NAD+ + (2E)-octenal → 2 H+ + NADH + (2E)-octenoate  (cytosol)
   Genes: ALDH3B1

41. MAR20069
   2-(alpha-hydroxyethyl)thiamine-diphosphate + lipoamide → S-acetyldihydrolipoamide + thiamin-PP  (mitochondria)
   Genes: (PDHA1 and PDHB and DLAT) or (PDHA2 and PDHB and DLAT)

42. acetyl-CoA:enzyme N6-(dihydrolipoyl)lysine S-acetyltransferase, EC 2.3.1.12
   CoA + S-acetyldihydrolipoamide → acetyl-CoA + dihydrolipoamide  (mitochondria)
   Genes: PDHX and DLAT
   Evidence: PMID 12108679, 14741190

43. D-Glucose-6-phosphate phosphohydrolase, EC 3.1.3.9
   glucose-6-phosphate + H2O → glucose + Pi  (endoplasmic reticulum)
   Genes: G6PC1 or G6PC3 or G6PC2
   Evidence: PMID 12101013, 12485600, 1662952, 6291517, 6321405, 6935637

44. MAR08652, EC 3.1.3.9
   carbamoyl-phosphate + glucose → CO2 + glucose-6-phosphate + NH3  (endoplasmic reticulum)
   Genes: G6PC1 or G6PC3 or G6PC2